One subsystem of Generated from BioCyc Pathway/Genome Database (bernardnguyen/RetSynth), a genome-scale metabolic model of an organism or community that the file does not name: 11 reactions and 5 genes.

- aurachin D + oxygen + NADPH + H+ → aurachin C + H2O + NADP+ in the CCO-CYTOSOL. RXN-15026 (EC 1.14.13.-), encoded by G-17847.
- aurachin C + NADH + oxygen + H+ → aurachin C epoxide + NAD+ + H2O in the CCO-CYTOSOL. RXN-15029-CPD-7733/NADH/OXYGEN-MOLECULE/PROTON//CPD-15913/NAD/WATER.58., encoded by G-17840.
- aurachin C epoxide → 4-hydroxy-2-methyl-4-[(2E,6E)-3,7,11-trimethyldodeca-2,6,10-trien-1-yl]quinolin-3(4H)-one 1-oxide in the CCO-CYTOSOL. RXN-17356, no gene assigned.
- 4-hydroxy-2-methyl-4-[(2E,6E)-3,7,11-trimethyldodeca-2,6,10-trien-1-yl]quinolin-3(4H)-one 1-oxide → 4-hydroxy-2-methyl-3-oxo-4-farnesyl-3,4-dihydroquinoline-1-oxide in the CCO-CYTOSOL. RXN-17334, encoded by G-17840.
- 4-hydroxy-2-methyl-3-oxo-4-farnesyl-3,4-dihydroquinoline-1-oxide + NADH + H+ → 3,4-dihydroxy-2-methyl-4-farnesyl-3H-quinolin-1-ium-1-olate + NAD+ in the CCO-CYTOSOL. RXN-15030-CPD-18736/NAD//CPD-18733/NADH/PROTON.37., encoded by G-17838.
- 3,4-dihydroxy-2-methyl-4-farnesyl-3H-quinolin-1-ium-1-olate → aurachin B + H2O in the CCO-CYTOSOL. RXN-17336, no gene assigned.
- aurachin B + NADH + oxygen + H+ → aurachin B epoxide + NAD+ + H2O in the CCO-CYTOSOL. RXN-15027-CPD-15910/NADH/OXYGEN-MOLECULE/PROTON//CPD-15912/NAD/WATER.59. (EC 1.14.13.-), encoded by G-17837.
- aurachin B epoxide → aurachin A in the CCO-CYTOSOL. RXN-15028, encoded by G-17836.
- aurachin B + NADPH + oxygen + H+ → aurachin B epoxide + NADP+ + H2O in the CCO-CYTOSOL. RXN-15027-CPD-15910/NADPH/OXYGEN-MOLECULE/PROTON//CPD-15912/NADP/WATER.61. (EC 1.14.13.-), encoded by G-17837.
- 4-hydroxy-2-methyl-3-oxo-4-farnesyl-3,4-dihydroquinoline-1-oxide + NADPH + H+ → 3,4-dihydroxy-2-methyl-4-farnesyl-3H-quinolin-1-ium-1-olate + NADP+ in the CCO-CYTOSOL. RXN-15030-CPD-18736/NADP//CPD-18733/NADPH/PROTON.39., encoded by G-17838.
- aurachin C + NADPH + oxygen + H+ → aurachin C epoxide + NADP+ + H2O in the CCO-CYTOSOL. RXN-15029-CPD-7733/NADPH/OXYGEN-MOLECULE/PROTON//CPD-15913/NADP/WATER.60., encoded by G-17840.

Genes: G-17847, G-17840, G-17836, G-17837, G-17838

Subsystem: aurachin A, B, C and D biosynthesis